One subsystem of TEST_PS_utrecht_gapfilled_RCH2-galactose (NJPBioInfoProjects/bf768_final_project_psimiae_database), a genome-scale metabolic model of an organism or community that the file does not name: 3 reactions.
The model file names no subsystems; reactions are grouped by the subsystem or pathway that their identifiers have in BiGG, VMH, KEGG or MetaCyc, so a group may be only a fragment of its pathway.

1. (S)-3-Hydroxyhexadecanoyl-CoA hydro-lyase, EC 4.2.1.17, 4.2.1.74
   (2E)-Hexadecenoyl-CoA + H2O => (S)-3-Hydroxyhexadecanoyl-CoA  (cytosol)
   Rhea 31166; KEGG R04738; MetaNetX MNXR97892

2. (S)-3-Hydroxyhexadecanoyl-CoA:NAD+ oxidoreductase, EC 1.1.1.35, 1.1.1.211
   (S)-3-Hydroxyhexadecanoyl-CoA + NAD => 3-Oxopalmitoyl-CoA + NADH + H+  (cytosol)
   Rhea 31162; KEGG R04737; MetaNetX MNXR100548

3. myristoyl-CoA:acetylCoA C-myristoyltransferase, EC 2.3.1.155, 2.3.1.16
   CoA + 3-Oxopalmitoyl-CoA => Acetyl-CoA + Myristoyl-CoA  (cytosol)
   Rhea 18163, 18164; KEGG R03991; MetaNetX MNXR95203

Subsystem: Fatty acid elongation